EMBL GEMs Anaerostipes hadrus BPB5: Energy Metabolism
Organism: Anaerostipes hadrus BPB5
3 reactions and 5 genes.
The model file names no subsystems; reactions are grouped by the subsystem or pathway that their identifiers have in BiGG, VMH, KEGG or MetaCyc, so a group may be only a fragment of its pathway.

- 2 Fe3+ [extracellular space] + Ubiquinol [cytosol] -> 2 Fe2+ [extracellular space] + 2 H+ [extracellular space] + Ubiquinone [cytosol]. Quinon:iron(III) oxidoreductase, no gene assigned.
- Flavin adenine dinucleotide reduced + 2 Nicotinamide adenine dinucleotide + Ferredoxin (reduced form 4:2) <-> Flavin adenine dinucleotide oxidized + 2 Nicotinamide adenine dinucleotide - reduced + Ferredoxin (oxidized form 4:2) in the cytosol. NAD:FAD oxidoreductase, encoded by (RBI15_RS07755 and WP_008392573.1) or (WP_008392573.1 and RBI15_RS02730).
- 3 H+ [cytosol] + Nicotinamide adenine dinucleotide - reduced [cytosol] + Ubiquinone [cytosol] -> Nicotinamide adenine dinucleotide [cytosol] + 2 H+ [extracellular space] + Ubiquinol [cytosol]. NADH dehydrogenase, encoded by WP_077325785.1 or WP_077327214.1.